Probable phospholipid-transporting ATPase VB (gene ATP10B, UniProt O94823, HMDBP07298, locus 5q34); also called ATPase class V type 10B (part 8 of 22)

Organism: Homo sapiens

Associated metabolites:
PC(20:4(7E,9E,11Z,13E)-3OH(5S,6R,15S)/14:0); PC(20:4(7E,9E,11Z,13E)-3OH(5S,6R,15S)/14:1(9Z)); PC(20:4(7E,9E,11Z,13E)-3OH(5S,6R,15S)/15:0); PC(20:4(7E,9E,11Z,13E)-3OH(5S,6R,15S)/16:0); PC(20:4(7E,9E,11Z,13E)-3OH(5S,6R,15S)/16:1(9Z)); PC(20:4(7E,9E,11Z,13E)-3OH(5S,6R,15S)/17:0); PC(20:4(7E,9E,11Z,13E)-3OH(5S,6R,15S)/18:0); PC(20:4(7E,9E,11Z,13E)-3OH(5S,6R,15S)/18:1(11Z)); PC(20:4(7E,9E,11Z,13E)-3OH(5S,6R,15S)/18:1(9Z)); PC(20:4(7E,9E,11Z,13E)-3OH(5S,6R,15S)/18:2(9Z,12Z)); PC(20:4(7E,9E,11Z,13E)-3OH(5S,6R,15S)/18:3(6Z,9Z,12Z)); PC(20:4(7E,9E,11Z,13E)-3OH(5S,6R,15S)/18:3(9Z,12Z,15Z)); PC(20:4(7E,9E,11Z,13E)-3OH(5S,6R,15S)/18:4(6Z,9Z,12Z,15Z)); PC(20:4(7E,9E,11Z,13E)-3OH(5S,6R,15S)/20:0); PC(20:4(7E,9E,11Z,13E)-3OH(5S,6R,15S)/20:1(11Z)); PC(20:4(7E,9E,11Z,13E)-3OH(5S,6R,15S)/20:2(11Z,14Z)); PC(20:4(7E,9E,11Z,13E)-3OH(5S,6R,15S)/20:3(5Z,8Z,11Z)); PC(20:4(7E,9E,11Z,13E)-3OH(5S,6R,15S)/20:3(8Z,11Z,14Z)); PC(20:4(7E,9E,11Z,13E)-3OH(5S,6R,15S)/20:4(5Z,8Z,11Z,14Z)); PC(20:4(7E,9E,11Z,13E)-3OH(5S,6R,15S)/20:4(8Z,11Z,14Z,17Z)); PC(20:4(7E,9E,11Z,13E)-3OH(5S,6R,15S)/20:5(5Z,8Z,11Z,14Z,17Z)); PC(20:4(7E,9E,11Z,13E)-3OH(5S,6R,15S)/22:0); PC(20:4(7E,9E,11Z,13E)-3OH(5S,6R,15S)/22:1(13Z)); PC(20:4(7E,9E,11Z,13E)-3OH(5S,6R,15S)/22:2(13Z,16Z)); PC(20:4(7E,9E,11Z,13E)-3OH(5S,6R,15S)/22:3(10Z,13Z,16Z)); PC(20:4(7E,9E,11Z,13E)-3OH(5S,6R,15S)/22:4(7Z,10Z,13Z,16Z)); PC(20:4(7E,9E,11Z,13E)-3OH(5S,6R,15S)/22:5(4Z,7Z,10Z,13Z,16Z)); PC(20:4(7E,9E,11Z,13E)-3OH(5S,6R,15S)/22:5(7Z,10Z,13Z,16Z,19Z)); PC(20:4(7E,9E,11Z,13E)-3OH(5S,6R,15S)/22:6(4Z,7Z,10Z,13Z,16Z,19Z)); PC(20:4(7E,9E,11Z,13E)-3OH(5S,6R,15S)/24:0); PC(20:4(7E,9E,11Z,13E)-3OH(5S,6R,15S)/24:1(15Z)); PC(20:4(7E,9E,11Z,13E)-3OH(5S,6R,15S)/2:0); PC(20:4(7E,9E,11Z,13E)-3OH(5S,6R,15S)/DiMe(11,3)); PC(20:4(7E,9E,11Z,13E)-3OH(5S,6R,15S)/DiMe(11,5)); PC(20:4(7E,9E,11Z,13E)-3OH(5S,6R,15S)/DiMe(13,5)); PC(20:4(7E,9E,11Z,13E)-3OH(5S,6R,15S)/DiMe(9,3)); PC(20:4(7E,9E,11Z,13E)-3OH(5S,6R,15S)/DiMe(9,5)); PC(20:4(7E,9E,11Z,13E)-3OH(5S,6R,15S)/P-16:0); PC(20:4(7E,9E,11Z,13E)-3OH(5S,6R,15S)/P-18:0); PC(20:4(7E,9E,11Z,13E)-3OH(5S,6R,15S)/P-18:1(11Z)); PC(20:4(7E,9E,11Z,13E)-3OH(5S,6R,15S)/P-18:1(9Z)); PC(20:4(8Z,11Z,14Z,17Z)-2OH(5S,6R)/14:0); PC(20:4(8Z,11Z,14Z,17Z)-2OH(5S,6R)/14:1(9Z)); PC(20:4(8Z,11Z,14Z,17Z)-2OH(5S,6R)/15:0); PC(20:4(8Z,11Z,14Z,17Z)-2OH(5S,6R)/16:0); PC(20:4(8Z,11Z,14Z,17Z)-2OH(5S,6R)/16:1(9Z)); PC(20:4(8Z,11Z,14Z,17Z)-2OH(5S,6R)/17:0); PC(20:4(8Z,11Z,14Z,17Z)-2OH(5S,6R)/18:0); PC(20:4(8Z,11Z,14Z,17Z)-2OH(5S,6R)/18:1(11Z)); PC(20:4(8Z,11Z,14Z,17Z)-2OH(5S,6R)/18:1(9Z)); PC(20:4(8Z,11Z,14Z,17Z)-2OH(5S,6R)/18:2(9Z,12Z)); PC(20:4(8Z,11Z,14Z,17Z)-2OH(5S,6R)/18:3(6Z,9Z,12Z)); PC(20:4(8Z,11Z,14Z,17Z)-2OH(5S,6R)/18:3(9Z,12Z,15Z)); PC(20:4(8Z,11Z,14Z,17Z)-2OH(5S,6R)/18:4(6Z,9Z,12Z,15Z)); PC(20:4(8Z,11Z,14Z,17Z)-2OH(5S,6R)/20:0); PC(20:4(8Z,11Z,14Z,17Z)-2OH(5S,6R)/20:1(11Z)); PC(20:4(8Z,11Z,14Z,17Z)-2OH(5S,6R)/20:2(11Z,14Z)); PC(20:4(8Z,11Z,14Z,17Z)-2OH(5S,6R)/20:3(5Z,8Z,11Z)); PC(20:4(8Z,11Z,14Z,17Z)-2OH(5S,6R)/20:3(8Z,11Z,14Z)); PC(20:4(8Z,11Z,14Z,17Z)-2OH(5S,6R)/20:4(5Z,8Z,11Z,14Z)); PC(20:4(8Z,11Z,14Z,17Z)-2OH(5S,6R)/20:4(8Z,11Z,14Z,17Z)); PC(20:4(8Z,11Z,14Z,17Z)-2OH(5S,6R)/20:5(5Z,8Z,11Z,14Z,17Z)); PC(20:4(8Z,11Z,14Z,17Z)-2OH(5S,6R)/22:0); PC(20:4(8Z,11Z,14Z,17Z)-2OH(5S,6R)/22:1(13Z)); PC(20:4(8Z,11Z,14Z,17Z)-2OH(5S,6R)/22:2(13Z,16Z)); PC(20:4(8Z,11Z,14Z,17Z)-2OH(5S,6R)/22:3(10Z,13Z,16Z)); PC(20:4(8Z,11Z,14Z,17Z)-2OH(5S,6R)/22:4(7Z,10Z,13Z,16Z)); PC(20:4(8Z,11Z,14Z,17Z)-2OH(5S,6R)/22:5(4Z,7Z,10Z,13Z,16Z)); PC(20:4(8Z,11Z,14Z,17Z)-2OH(5S,6R)/22:5(7Z,10Z,13Z,16Z,19Z)); PC(20:4(8Z,11Z,14Z,17Z)-2OH(5S,6R)/22:6(4Z,7Z,10Z,13Z,16Z,19Z)); PC(20:4(8Z,11Z,14Z,17Z)-2OH(5S,6R)/24:0); PC(20:4(8Z,11Z,14Z,17Z)-2OH(5S,6R)/24:1(15Z)); PC(20:4(8Z,11Z,14Z,17Z)-2OH(5S,6R)/2:0); PC(20:4(8Z,11Z,14Z,17Z)-2OH(5S,6R)/DiMe(11,3)); PC(20:4(8Z,11Z,14Z,17Z)-2OH(5S,6R)/DiMe(11,5)); PC(20:4(8Z,11Z,14Z,17Z)-2OH(5S,6R)/DiMe(13,5)); PC(20:4(8Z,11Z,14Z,17Z)-2OH(5S,6R)/DiMe(9,3)); PC(20:4(8Z,11Z,14Z,17Z)-2OH(5S,6R)/DiMe(9,5)); PC(20:4(8Z,11Z,14Z,17Z)-2OH(5S,6R)/P-16:0); PC(20:4(8Z,11Z,14Z,17Z)-2OH(5S,6R)/P-18:0); PC(20:4(8Z,11Z,14Z,17Z)-2OH(5S,6R)/P-18:1(11Z)); PC(20:4(8Z,11Z,14Z,17Z)-2OH(5S,6R)/P-18:1(9Z)); PC(20:4(8Z,11Z,14Z,17Z)/18:1(12Z)-2OH(9,10)); PC(20:4(8Z,11Z,14Z,17Z)/18:1(12Z)-O(9S,10R)); PC(20:4(8Z,11Z,14Z,17Z)/18:1(9Z)-O(12,13)); PC(20:4(8Z,11Z,14Z,17Z)/18:2(10E,12Z)+=O(9)); PC(20:4(8Z,11Z,14Z,17Z)/18:2(9Z,11E)+=O(13)); PC(20:4(8Z,11Z,14Z,17Z)/18:3(10,12,15)-OH(9)); PC(20:4(8Z,11Z,14Z,17Z)/18:3(9,11,15)-OH(13)); PC(20:4(8Z,11Z,14Z,17Z)/20:3(5Z,11Z,14Z)-O(8,9)); PC(20:4(8Z,11Z,14Z,17Z)/20:3(5Z,8Z,11Z)-O(14R,15S)); PC(20:4(8Z,11Z,14Z,17Z)/20:3(5Z,8Z,14Z)-O(11S,12R)); PC(20:4(8Z,11Z,14Z,17Z)/20:3(6,8,11)-OH(5)); PC(20:4(8Z,11Z,14Z,17Z)/20:3(8Z,11Z,14Z)-2OH(5,6)); PC(20:4(8Z,11Z,14Z,17Z)/20:3(8Z,11Z,14Z)-O(5,6)); PC(20:4(8Z,11Z,14Z,17Z)/20:4(5E,8Z,12Z,14Z)-OH(11R)); PC(20:4(8Z,11Z,14Z,17Z)/20:4(5Z,7E,11Z,14Z)-OH(9)); PC(20:4(8Z,11Z,14Z,17Z)/20:4(5Z,8Z,10E,14Z)-OH(12S)); PC(20:4(8Z,11Z,14Z,17Z)/20:4(5Z,8Z,11Z,13E)+=O(15)); PC(20:4(8Z,11Z,14Z,17Z)/20:4(5Z,8Z,11Z,13E)-OH(15S)); PC(20:4(8Z,11Z,14Z,17Z)/20:4(5Z,8Z,11Z,14Z)-OH(16R)); PC(20:4(8Z,11Z,14Z,17Z)/20:4(5Z,8Z,11Z,14Z)-OH(17)); PC(20:4(8Z,11Z,14Z,17Z)/20:4(5Z,8Z,11Z,14Z)-OH(18R)); PC(20:4(8Z,11Z,14Z,17Z)/20:4(5Z,8Z,11Z,14Z)-OH(19S)); PC(20:4(8Z,11Z,14Z,17Z)/20:4(5Z,8Z,11Z,14Z)-OH(20)); PC(20:4(8Z,11Z,14Z,17Z)/20:4(6E,8Z,11Z,13E)-2OH(5S,15S)); PC(20:4(8Z,11Z,14Z,17Z)/20:4(6E,8Z,11Z,14Z)+=O(5)); PC(20:4(8Z,11Z,14Z,17Z)/20:4(6E,8Z,11Z,14Z)-OH(5S)); PC(20:4(8Z,11Z,14Z,17Z)/20:4(6Z,8E,10E,14Z)-2OH(5S,12R)); PC(20:4(8Z,11Z,14Z,17Z)/20:4(7E,9E,11Z,13E)-3OH(5S,6R,15S)); PC(20:4(8Z,11Z,14Z,17Z)/20:4(8Z,11Z,14Z,17Z)-2OH(5S,6R)); PC(20:4(8Z,11Z,14Z,17Z)/20:5(5Z,8Z,10E,14Z,17Z)-OH(12)); PC(20:4(8Z,11Z,14Z,17Z)/20:5(5Z,8Z,11Z,14Z,16E)-OH(18)); PC(20:4(8Z,11Z,14Z,17Z)/20:5(5Z,8Z,11Z,14Z,16E)-OH(18R)); PC(20:4(8Z,11Z,14Z,17Z)/20:5(6E,8Z,11Z,14Z,17Z)-OH(5)); PC(20:4(8Z,11Z,14Z,17Z)/20:5(7Z,9Z,11E,13E,17Z)-3OH(5,6,15)); PC(20:4(8Z,11Z,14Z,17Z)/22:5(4Z,7Z,10Z,13Z,19Z)-O(16,17)); PC(20:4(8Z,11Z,14Z,17Z)/22:6(4Z,7Z,10Z,12E,16Z,19Z)-OH(14)); PC(20:4(8Z,11Z,14Z,17Z)/22:6(4Z,7Z,10Z,13E,15E,19Z)-OH(17)); PC(20:4(8Z,11Z,14Z,17Z)/22:6(4Z,7Z,11E,13Z,15E,19Z)-2OH(10S,17)); PC(20:4(8Z,11Z,14Z,17Z)/22:6(4Z,8Z,10Z,13Z,16Z,19Z)-OH(7)); PC(20:4(8Z,11Z,14Z,17Z)/22:6(5Z,7Z,10Z,13Z,16Z,19Z)-OH(4)); PC(20:4(8Z,11Z,14Z,17Z)/22:6(5Z,8E,10Z,13Z,15E,19Z)-2OH(7S, 17S)); PC(20:4(8Z,11Z,14Z,17Z)/5-iso PGF2VI); PC(20:4(8Z,11Z,14Z,17Z)/6 keto-PGF1alpha); PC(20:4(8Z,11Z,14Z,17Z)/LTE4); PC(20:4(8Z,11Z,14Z,17Z)/PGD1); PC(20:4(8Z,11Z,14Z,17Z)/PGD2); PC(20:4(8Z,11Z,14Z,17Z)/PGE1); PC(20:4(8Z,11Z,14Z,17Z)/PGE2); PC(20:4(8Z,11Z,14Z,17Z)/PGF1alpha); PC(20:4(8Z,11Z,14Z,17Z)/PGF2alpha); PC(20:4(8Z,11Z,14Z,17Z)/PGJ2); PC(20:4(8Z,11Z,14Z,17Z)/TXB2); PC(20:5(5Z,8Z,10E,14Z,17Z)-OH(12)/14:0); PC(20:5(5Z,8Z,10E,14Z,17Z)-OH(12)/14:1(9Z)); PC(20:5(5Z,8Z,10E,14Z,17Z)-OH(12)/15:0); PC(20:5(5Z,8Z,10E,14Z,17Z)-OH(12)/16:0); PC(20:5(5Z,8Z,10E,14Z,17Z)-OH(12)/16:1(9Z)); PC(20:5(5Z,8Z,10E,14Z,17Z)-OH(12)/17:0); PC(20:5(5Z,8Z,10E,14Z,17Z)-OH(12)/18:0); PC(20:5(5Z,8Z,10E,14Z,17Z)-OH(12)/18:1(11Z)); PC(20:5(5Z,8Z,10E,14Z,17Z)-OH(12)/18:1(9Z)); PC(20:5(5Z,8Z,10E,14Z,17Z)-OH(12)/18:2(9Z,12Z)); PC(20:5(5Z,8Z,10E,14Z,17Z)-OH(12)/18:3(6Z,9Z,12Z)); PC(20:5(5Z,8Z,10E,14Z,17Z)-OH(12)/18:3(9Z,12Z,15Z)); PC(20:5(5Z,8Z,10E,14Z,17Z)-OH(12)/18:4(6Z,9Z,12Z,15Z)); PC(20:5(5Z,8Z,10E,14Z,17Z)-OH(12)/20:0); PC(20:5(5Z,8Z,10E,14Z,17Z)-OH(12)/20:1(11Z)); PC(20:5(5Z,8Z,10E,14Z,17Z)-OH(12)/20:2(11Z,14Z)); PC(20:5(5Z,8Z,10E,14Z,17Z)-OH(12)/20:3(5Z,8Z,11Z)); PC(20:5(5Z,8Z,10E,14Z,17Z)-OH(12)/20:3(8Z,11Z,14Z)); PC(20:5(5Z,8Z,10E,14Z,17Z)-OH(12)/20:4(5Z,8Z,11Z,14Z)); PC(20:5(5Z,8Z,10E,14Z,17Z)-OH(12)/20:4(8Z,11Z,14Z,17Z)); PC(20:5(5Z,8Z,10E,14Z,17Z)-OH(12)/20:5(5Z,8Z,11Z,14Z,17Z)); PC(20:5(5Z,8Z,10E,14Z,17Z)-OH(12)/22:0); PC(20:5(5Z,8Z,10E,14Z,17Z)-OH(12)/22:1(13Z)); PC(20:5(5Z,8Z,10E,14Z,17Z)-OH(12)/22:2(13Z,16Z)); PC(20:5(5Z,8Z,10E,14Z,17Z)-OH(12)/22:3(10Z,13Z,16Z)); PC(20:5(5Z,8Z,10E,14Z,17Z)-OH(12)/22:4(7Z,10Z,13Z,16Z)); PC(20:5(5Z,8Z,10E,14Z,17Z)-OH(12)/22:5(4Z,7Z,10Z,13Z,16Z)); PC(20:5(5Z,8Z,10E,14Z,17Z)-OH(12)/22:5(7Z,10Z,13Z,16Z,19Z)); PC(20:5(5Z,8Z,10E,14Z,17Z)-OH(12)/22:6(4Z,7Z,10Z,13Z,16Z,19Z)); PC(20:5(5Z,8Z,10E,14Z,17Z)-OH(12)/24:0); PC(20:5(5Z,8Z,10E,14Z,17Z)-OH(12)/24:1(15Z)); PC(20:5(5Z,8Z,10E,14Z,17Z)-OH(12)/2:0); PC(20:5(5Z,8Z,10E,14Z,17Z)-OH(12)/DiMe(11,3)); PC(20:5(5Z,8Z,10E,14Z,17Z)-OH(12)/DiMe(11,5)); PC(20:5(5Z,8Z,10E,14Z,17Z)-OH(12)/DiMe(13,5)); PC(20:5(5Z,8Z,10E,14Z,17Z)-OH(12)/DiMe(9,3)); PC(20:5(5Z,8Z,10E,14Z,17Z)-OH(12)/DiMe(9,5)); PC(20:5(5Z,8Z,10E,14Z,17Z)-OH(12)/P-16:0); PC(20:5(5Z,8Z,10E,14Z,17Z)-OH(12)/P-18:0); PC(20:5(5Z,8Z,10E,14Z,17Z)-OH(12)/P-18:1(11Z)); PC(20:5(5Z,8Z,10E,14Z,17Z)-OH(12)/P-18:1(9Z)); PC(20:5(5Z,8Z,11Z,14Z,16E)-OH(18)/14:0); PC(20:5(5Z,8Z,11Z,14Z,16E)-OH(18)/14:1(9Z)); PC(20:5(5Z,8Z,11Z,14Z,16E)-OH(18)/15:0); PC(20:5(5Z,8Z,11Z,14Z,16E)-OH(18)/16:0); PC(20:5(5Z,8Z,11Z,14Z,16E)-OH(18)/16:1(9Z)); PC(20:5(5Z,8Z,11Z,14Z,16E)-OH(18)/17:0); PC(20:5(5Z,8Z,11Z,14Z,16E)-OH(18)/18:0); PC(20:5(5Z,8Z,11Z,14Z,16E)-OH(18)/18:1(11Z)); PC(20:5(5Z,8Z,11Z,14Z,16E)-OH(18)/18:1(9Z)); PC(20:5(5Z,8Z,11Z,14Z,16E)-OH(18)/18:2(9Z,12Z)); PC(20:5(5Z,8Z,11Z,14Z,16E)-OH(18)/18:3(6Z,9Z,12Z)); PC(20:5(5Z,8Z,11Z,14Z,16E)-OH(18)/18:3(9Z,12Z,15Z)); PC(20:5(5Z,8Z,11Z,14Z,16E)-OH(18)/18:4(6Z,9Z,12Z,15Z)); PC(20:5(5Z,8Z,11Z,14Z,16E)-OH(18)/20:0); PC(20:5(5Z,8Z,11Z,14Z,16E)-OH(18)/20:1(11Z)); PC(20:5(5Z,8Z,11Z,14Z,16E)-OH(18)/20:2(11Z,14Z)); PC(20:5(5Z,8Z,11Z,14Z,16E)-OH(18)/20:3(5Z,8Z,11Z)); PC(20:5(5Z,8Z,11Z,14Z,16E)-OH(18)/20:3(8Z,11Z,14Z)); PC(20:5(5Z,8Z,11Z,14Z,16E)-OH(18)/20:4(5Z,8Z,11Z,14Z)); PC(20:5(5Z,8Z,11Z,14Z,16E)-OH(18)/20:4(8Z,11Z,14Z,17Z)); PC(20:5(5Z,8Z,11Z,14Z,16E)-OH(18)/20:5(5Z,8Z,11Z,14Z,17Z)); PC(20:5(5Z,8Z,11Z,14Z,16E)-OH(18)/22:0); PC(20:5(5Z,8Z,11Z,14Z,16E)-OH(18)/22:1(13Z)); PC(20:5(5Z,8Z,11Z,14Z,16E)-OH(18)/22:2(13Z,16Z)); PC(20:5(5Z,8Z,11Z,14Z,16E)-OH(18)/22:3(10Z,13Z,16Z)); PC(20:5(5Z,8Z,11Z,14Z,16E)-OH(18)/22:4(7Z,10Z,13Z,16Z)); PC(20:5(5Z,8Z,11Z,14Z,16E)-OH(18)/22:5(4Z,7Z,10Z,13Z,16Z)); PC(20:5(5Z,8Z,11Z,14Z,16E)-OH(18)/22:5(7Z,10Z,13Z,16Z,19Z)); PC(20:5(5Z,8Z,11Z,14Z,16E)-OH(18)/22:6(4Z,7Z,10Z,13Z,16Z,19Z)); PC(20:5(5Z,8Z,11Z,14Z,16E)-OH(18)/24:0); PC(20:5(5Z,8Z,11Z,14Z,16E)-OH(18)/24:1(15Z)); PC(20:5(5Z,8Z,11Z,14Z,16E)-OH(18)/2:0); PC(20:5(5Z,8Z,11Z,14Z,16E)-OH(18)/DiMe(11,3)); PC(20:5(5Z,8Z,11Z,14Z,16E)-OH(18)/DiMe(11,5)); PC(20:5(5Z,8Z,11Z,14Z,16E)-OH(18)/DiMe(13,5)); PC(20:5(5Z,8Z,11Z,14Z,16E)-OH(18)/DiMe(9,3)); PC(20:5(5Z,8Z,11Z,14Z,16E)-OH(18)/DiMe(9,5)); PC(20:5(5Z,8Z,11Z,14Z,16E)-OH(18)/P-16:0); PC(20:5(5Z,8Z,11Z,14Z,16E)-OH(18)/P-18:0); PC(20:5(5Z,8Z,11Z,14Z,16E)-OH(18)/P-18:1(11Z)); PC(20:5(5Z,8Z,11Z,14Z,16E)-OH(18)/P-18:1(9Z)); PC(20:5(5Z,8Z,11Z,14Z,16E)-OH(18R)/14:0); PC(20:5(5Z,8Z,11Z,14Z,16E)-OH(18R)/14:1(9Z)); PC(20:5(5Z,8Z,11Z,14Z,16E)-OH(18R)/15:0); PC(20:5(5Z,8Z,11Z,14Z,16E)-OH(18R)/16:0); PC(20:5(5Z,8Z,11Z,14Z,16E)-OH(18R)/16:1(9Z)); PC(20:5(5Z,8Z,11Z,14Z,16E)-OH(18R)/17:0); PC(20:5(5Z,8Z,11Z,14Z,16E)-OH(18R)/18:0); PC(20:5(5Z,8Z,11Z,14Z,16E)-OH(18R)/18:1(11Z)); PC(20:5(5Z,8Z,11Z,14Z,16E)-OH(18R)/18:1(9Z)); PC(20:5(5Z,8Z,11Z,14Z,16E)-OH(18R)/18:2(9Z,12Z)); PC(20:5(5Z,8Z,11Z,14Z,16E)-OH(18R)/18:3(6Z,9Z,12Z)); PC(20:5(5Z,8Z,11Z,14Z,16E)-OH(18R)/18:3(9Z,12Z,15Z)); PC(20:5(5Z,8Z,11Z,14Z,16E)-OH(18R)/18:4(6Z,9Z,12Z,15Z)); PC(20:5(5Z,8Z,11Z,14Z,16E)-OH(18R)/20:0); PC(20:5(5Z,8Z,11Z,14Z,16E)-OH(18R)/20:1(11Z)); PC(20:5(5Z,8Z,11Z,14Z,16E)-OH(18R)/20:2(11Z,14Z)); PC(20:5(5Z,8Z,11Z,14Z,16E)-OH(18R)/20:3(5Z,8Z,11Z)); PC(20:5(5Z,8Z,11Z,14Z,16E)-OH(18R)/20:3(8Z,11Z,14Z)); PC(20:5(5Z,8Z,11Z,14Z,16E)-OH(18R)/20:4(5Z,8Z,11Z,14Z)); PC(20:5(5Z,8Z,11Z,14Z,16E)-OH(18R)/20:4(8Z,11Z,14Z,17Z)); PC(20:5(5Z,8Z,11Z,14Z,16E)-OH(18R)/20:5(5Z,8Z,11Z,14Z,17Z)); PC(20:5(5Z,8Z,11Z,14Z,16E)-OH(18R)/22:0); PC(20:5(5Z,8Z,11Z,14Z,16E)-OH(18R)/22:1(13Z)); PC(20:5(5Z,8Z,11Z,14Z,16E)-OH(18R)/22:2(13Z,16Z)); PC(20:5(5Z,8Z,11Z,14Z,16E)-OH(18R)/22:3(10Z,13Z,16Z)); PC(20:5(5Z,8Z,11Z,14Z,16E)-OH(18R)/22:4(7Z,10Z,13Z,16Z)); PC(20:5(5Z,8Z,11Z,14Z,16E)-OH(18R)/22:5(4Z,7Z,10Z,13Z,16Z)); PC(20:5(5Z,8Z,11Z,14Z,16E)-OH(18R)/22:5(7Z,10Z,13Z,16Z,19Z)); PC(20:5(5Z,8Z,11Z,14Z,16E)-OH(18R)/22:6(4Z,7Z,10Z,13Z,16Z,19Z)); PC(20:5(5Z,8Z,11Z,14Z,16E)-OH(18R)/24:0); PC(20:5(5Z,8Z,11Z,14Z,16E)-OH(18R)/24:1(15Z)); PC(20:5(5Z,8Z,11Z,14Z,16E)-OH(18R)/2:0); PC(20:5(5Z,8Z,11Z,14Z,16E)-OH(18R)/DiMe(11,3)); PC(20:5(5Z,8Z,11Z,14Z,16E)-OH(18R)/DiMe(11,5)); PC(20:5(5Z,8Z,11Z,14Z,16E)-OH(18R)/DiMe(13,5)); PC(20:5(5Z,8Z,11Z,14Z,16E)-OH(18R)/DiMe(9,3)); PC(20:5(5Z,8Z,11Z,14Z,16E)-OH(18R)/DiMe(9,5)); PC(20:5(5Z,8Z,11Z,14Z,16E)-OH(18R)/P-16:0); PC(20:5(5Z,8Z,11Z,14Z,16E)-OH(18R)/P-18:0); PC(20:5(5Z,8Z,11Z,14Z,16E)-OH(18R)/P-18:1(11Z)); PC(20:5(5Z,8Z,11Z,14Z,16E)-OH(18R)/P-18:1(9Z)); PC(20:5(5Z,8Z,11Z,14Z,17Z)/18:1(12Z)-2OH(9,10)); PC(20:5(5Z,8Z,11Z,14Z,17Z)/18:1(12Z)-O(9S,10R)); PC(20:5(5Z,8Z,11Z,14Z,17Z)/18:1(9Z)-O(12,13)); PC(20:5(5Z,8Z,11Z,14Z,17Z)/18:2(10E,12Z)+=O(9)); PC(20:5(5Z,8Z,11Z,14Z,17Z)/18:2(9Z,11E)+=O(13)); PC(20:5(5Z,8Z,11Z,14Z,17Z)/18:3(10,12,15)-OH(9)); PC(20:5(5Z,8Z,11Z,14Z,17Z)/18:3(9,11,15)-OH(13)); PC(20:5(5Z,8Z,11Z,14Z,17Z)/20:3(5Z,11Z,14Z)-O(8,9)); PC(20:5(5Z,8Z,11Z,14Z,17Z)/20:3(5Z,8Z,11Z)-O(14R,15S)); PC(20:5(5Z,8Z,11Z,14Z,17Z)/20:3(5Z,8Z,14Z)-O(11S,12R)); PC(20:5(5Z,8Z,11Z,14Z,17Z)/20:3(6,8,11)-OH(5)); PC(20:5(5Z,8Z,11Z,14Z,17Z)/20:3(8Z,11Z,14Z)-2OH(5,6)); PC(20:5(5Z,8Z,11Z,14Z,17Z)/20:3(8Z,11Z,14Z)-O(5,6)); PC(20:5(5Z,8Z,11Z,14Z,17Z)/20:4(5E,8Z,12Z,14Z)-OH(11R)); PC(20:5(5Z,8Z,11Z,14Z,17Z)/20:4(5Z,7E,11Z,14Z)-OH(9)); PC(20:5(5Z,8Z,11Z,14Z,17Z)/20:4(5Z,8Z,10E,14Z)-OH(12S)); PC(20:5(5Z,8Z,11Z,14Z,17Z)/20:4(5Z,8Z,11Z,13E)+=O(15)); PC(20:5(5Z,8Z,11Z,14Z,17Z)/20:4(5Z,8Z,11Z,13E)-OH(15S)); PC(20:5(5Z,8Z,11Z,14Z,17Z)/20:4(5Z,8Z,11Z,14Z)-OH(16R)); PC(20:5(5Z,8Z,11Z,14Z,17Z)/20:4(5Z,8Z,11Z,14Z)-OH(17)); PC(20:5(5Z,8Z,11Z,14Z,17Z)/20:4(5Z,8Z,11Z,14Z)-OH(18R)); PC(20:5(5Z,8Z,11Z,14Z,17Z)/20:4(5Z,8Z,11Z,14Z)-OH(19S)); PC(20:5(5Z,8Z,11Z,14Z,17Z)/20:4(5Z,8Z,11Z,14Z)-OH(20)); PC(20:5(5Z,8Z,11Z,14Z,17Z)/20:4(6E,8Z,11Z,13E)-2OH(5S,15S)); PC(20:5(5Z,8Z,11Z,14Z,17Z)/20:4(6E,8Z,11Z,14Z)+=O(5)); PC(20:5(5Z,8Z,11Z,14Z,17Z)/20:4(6E,8Z,11Z,14Z)-OH(5S)); PC(20:5(5Z,8Z,11Z,14Z,17Z)/20:4(6Z,8E,10E,14Z)-2OH(5S,12R)); PC(20:5(5Z,8Z,11Z,14Z,17Z)/20:4(7E,9E,11Z,13E)-3OH(5S,6R,15S)); PC(20:5(5Z,8Z,11Z,14Z,17Z)/20:4(8Z,11Z,14Z,17Z)-2OH(5S,6R)); PC(20:5(5Z,8Z,11Z,14Z,17Z)/20:5(5Z,8Z,10E,14Z,17Z)-OH(12)); PC(20:5(5Z,8Z,11Z,14Z,17Z)/20:5(5Z,8Z,11Z,14Z,16E)-OH(18)); PC(20:5(5Z,8Z,11Z,14Z,17Z)/20:5(5Z,8Z,11Z,14Z,16E)-OH(18R)); PC(20:5(5Z,8Z,11Z,14Z,17Z)/20:5(6E,8Z,11Z,14Z,17Z)-OH(5)); PC(20:5(5Z,8Z,11Z,14Z,17Z)/20:5(7Z,9Z,11E,13E,17Z)-3OH(5,6,15)); PC(20:5(5Z,8Z,11Z,14Z,17Z)/22:5(4Z,7Z,10Z,13Z,19Z)-O(16,17)); PC(20:5(5Z,8Z,11Z,14Z,17Z)/22:6(4Z,7Z,10Z,12E,16Z,19Z)-OH(14)); PC(20:5(5Z,8Z,11Z,14Z,17Z)/22:6(4Z,7Z,10Z,13E,15E,19Z)-OH(17)); PC(20:5(5Z,8Z,11Z,14Z,17Z)/22:6(4Z,7Z,11E,13Z,15E,19Z)-2OH(10S,17)); PC(20:5(5Z,8Z,11Z,14Z,17Z)/22:6(4Z,8Z,10Z,13Z,16Z,19Z)-OH(7)); PC(20:5(5Z,8Z,11Z,14Z,17Z)/22:6(5Z,7Z,10Z,13Z,16Z,19Z)-OH(4)); PC(20:5(5Z,8Z,11Z,14Z,17Z)/22:6(5Z,8E,10Z,13Z,15E,19Z)-2OH(7S, 17S)); PC(20:5(5Z,8Z,11Z,14Z,17Z)/5-iso PGF2VI); PC(20:5(5Z,8Z,11Z,14Z,17Z)/6 keto-PGF1alpha); PC(20:5(5Z,8Z,11Z,14Z,17Z)/LTE4); PC(20:5(5Z,8Z,11Z,14Z,17Z)/PGD1); PC(20:5(5Z,8Z,11Z,14Z,17Z)/PGD2); PC(20:5(5Z,8Z,11Z,14Z,17Z)/PGE1); PC(20:5(5Z,8Z,11Z,14Z,17Z)/PGE2); PC(20:5(5Z,8Z,11Z,14Z,17Z)/PGF1alpha); PC(20:5(5Z,8Z,11Z,14Z,17Z)/PGF2alpha); PC(20:5(5Z,8Z,11Z,14Z,17Z)/PGJ2); PC(20:5(5Z,8Z,11Z,14Z,17Z)/TXB2); PC(20:5(6E,8Z,11Z,14Z,17Z)-OH(5)/14:0); PC(20:5(6E,8Z,11Z,14Z,17Z)-OH(5)/14:1(9Z)); PC(20:5(6E,8Z,11Z,14Z,17Z)-OH(5)/15:0); PC(20:5(6E,8Z,11Z,14Z,17Z)-OH(5)/16:0); PC(20:5(6E,8Z,11Z,14Z,17Z)-OH(5)/16:1(9Z)); PC(20:5(6E,8Z,11Z,14Z,17Z)-OH(5)/17:0); PC(20:5(6E,8Z,11Z,14Z,17Z)-OH(5)/18:0); PC(20:5(6E,8Z,11Z,14Z,17Z)-OH(5)/18:1(11Z)); PC(20:5(6E,8Z,11Z,14Z,17Z)-OH(5)/18:1(9Z)); PC(20:5(6E,8Z,11Z,14Z,17Z)-OH(5)/18:2(9Z,12Z)); PC(20:5(6E,8Z,11Z,14Z,17Z)-OH(5)/18:3(6Z,9Z,12Z)); PC(20:5(6E,8Z,11Z,14Z,17Z)-OH(5)/18:3(9Z,12Z,15Z)); PC(20:5(6E,8Z,11Z,14Z,17Z)-OH(5)/18:4(6Z,9Z,12Z,15Z)); PC(20:5(6E,8Z,11Z,14Z,17Z)-OH(5)/20:0); PC(20:5(6E,8Z,11Z,14Z,17Z)-OH(5)/20:1(11Z)); PC(20:5(6E,8Z,11Z,14Z,17Z)-OH(5)/20:2(11Z,14Z)); PC(20:5(6E,8Z,11Z,14Z,17Z)-OH(5)/20:3(5Z,8Z,11Z)); PC(20:5(6E,8Z,11Z,14Z,17Z)-OH(5)/20:3(8Z,11Z,14Z)); PC(20:5(6E,8Z,11Z,14Z,17Z)-OH(5)/20:4(5Z,8Z,11Z,14Z)); PC(20:5(6E,8Z,11Z,14Z,17Z)-OH(5)/20:4(8Z,11Z,14Z,17Z)); PC(20:5(6E,8Z,11Z,14Z,17Z)-OH(5)/20:5(5Z,8Z,11Z,14Z,17Z)); PC(20:5(6E,8Z,11Z,14Z,17Z)-OH(5)/22:0); PC(20:5(6E,8Z,11Z,14Z,17Z)-OH(5)/22:1(13Z)); PC(20:5(6E,8Z,11Z,14Z,17Z)-OH(5)/22:2(13Z,16Z)); PC(20:5(6E,8Z,11Z,14Z,17Z)-OH(5)/22:3(10Z,13Z,16Z)); PC(20:5(6E,8Z,11Z,14Z,17Z)-OH(5)/22:4(7Z,10Z,13Z,16Z)); PC(20:5(6E,8Z,11Z,14Z,17Z)-OH(5)/22:5(4Z,7Z,10Z,13Z,16Z)); PC(20:5(6E,8Z,11Z,14Z,17Z)-OH(5)/22:5(7Z,10Z,13Z,16Z,19Z)); PC(20:5(6E,8Z,11Z,14Z,17Z)-OH(5)/22:6(4Z,7Z,10Z,13Z,16Z,19Z)); PC(20:5(6E,8Z,11Z,14Z,17Z)-OH(5)/24:0); PC(20:5(6E,8Z,11Z,14Z,17Z)-OH(5)/24:1(15Z)); PC(20:5(6E,8Z,11Z,14Z,17Z)-OH(5)/2:0); PC(20:5(6E,8Z,11Z,14Z,17Z)-OH(5)/DiMe(11,3)); PC(20:5(6E,8Z,11Z,14Z,17Z)-OH(5)/DiMe(11,5)); PC(20:5(6E,8Z,11Z,14Z,17Z)-OH(5)/DiMe(13,5)); PC(20:5(6E,8Z,11Z,14Z,17Z)-OH(5)/DiMe(9,3)); PC(20:5(6E,8Z,11Z,14Z,17Z)-OH(5)/DiMe(9,5)); PC(20:5(6E,8Z,11Z,14Z,17Z)-OH(5)/P-16:0); PC(20:5(6E,8Z,11Z,14Z,17Z)-OH(5)/P-18:0); PC(20:5(6E,8Z,11Z,14Z,17Z)-OH(5)/P-18:1(11Z)); PC(20:5(6E,8Z,11Z,14Z,17Z)-OH(5)/P-18:1(9Z)); PC(20:5(7Z,9Z,11E,13E,17Z)-3OH(5,6,15)/14:0); PC(20:5(7Z,9Z,11E,13E,17Z)-3OH(5,6,15)/14:1(9Z)); PC(20:5(7Z,9Z,11E,13E,17Z)-3OH(5,6,15)/15:0); PC(20:5(7Z,9Z,11E,13E,17Z)-3OH(5,6,15)/16:0); PC(20:5(7Z,9Z,11E,13E,17Z)-3OH(5,6,15)/16:1(9Z)); PC(20:5(7Z,9Z,11E,13E,17Z)-3OH(5,6,15)/17:0); PC(20:5(7Z,9Z,11E,13E,17Z)-3OH(5,6,15)/18:0); PC(20:5(7Z,9Z,11E,13E,17Z)-3OH(5,6,15)/18:1(11Z)); PC(20:5(7Z,9Z,11E,13E,17Z)-3OH(5,6,15)/18:1(9Z)); PC(20:5(7Z,9Z,11E,13E,17Z)-3OH(5,6,15)/18:2(9Z,12Z)); PC(20:5(7Z,9Z,11E,13E,17Z)-3OH(5,6,15)/18:3(6Z,9Z,12Z)); PC(20:5(7Z,9Z,11E,13E,17Z)-3OH(5,6,15)/18:3(9Z,12Z,15Z)); PC(20:5(7Z,9Z,11E,13E,17Z)-3OH(5,6,15)/18:4(6Z,9Z,12Z,15Z)); PC(20:5(7Z,9Z,11E,13E,17Z)-3OH(5,6,15)/20:0); PC(20:5(7Z,9Z,11E,13E,17Z)-3OH(5,6,15)/20:1(11Z)); PC(20:5(7Z,9Z,11E,13E,17Z)-3OH(5,6,15)/20:2(11Z,14Z)); PC(20:5(7Z,9Z,11E,13E,17Z)-3OH(5,6,15)/20:3(5Z,8Z,11Z)); PC(20:5(7Z,9Z,11E,13E,17Z)-3OH(5,6,15)/20:3(8Z,11Z,14Z)); PC(20:5(7Z,9Z,11E,13E,17Z)-3OH(5,6,15)/20:4(5Z,8Z,11Z,14Z)); PC(20:5(7Z,9Z,11E,13E,17Z)-3OH(5,6,15)/20:4(8Z,11Z,14Z,17Z)); PC(20:5(7Z,9Z,11E,13E,17Z)-3OH(5,6,15)/20:5(5Z,8Z,11Z,14Z,17Z)); PC(20:5(7Z,9Z,11E,13E,17Z)-3OH(5,6,15)/22:0); PC(20:5(7Z,9Z,11E,13E,17Z)-3OH(5,6,15)/22:1(13Z)); PC(20:5(7Z,9Z,11E,13E,17Z)-3OH(5,6,15)/22:2(13Z,16Z)); PC(20:5(7Z,9Z,11E,13E,17Z)-3OH(5,6,15)/22:3(10Z,13Z,16Z)); PC(20:5(7Z,9Z,11E,13E,17Z)-3OH(5,6,15)/22:4(7Z,10Z,13Z,16Z)); PC(20:5(7Z,9Z,11E,13E,17Z)-3OH(5,6,15)/22:5(4Z,7Z,10Z,13Z,16Z)); PC(20:5(7Z,9Z,11E,13E,17Z)-3OH(5,6,15)/22:5(7Z,10Z,13Z,16Z,19Z)); PC(20:5(7Z,9Z,11E,13E,17Z)-3OH(5,6,15)/22:6(4Z,7Z,10Z,13Z,16Z,19Z)); PC(20:5(7Z,9Z,11E,13E,17Z)-3OH(5,6,15)/24:0); PC(20:5(7Z,9Z,11E,13E,17Z)-3OH(5,6,15)/24:1(15Z)); PC(20:5(7Z,9Z,11E,13E,17Z)-3OH(5,6,15)/2:0); PC(20:5(7Z,9Z,11E,13E,17Z)-3OH(5,6,15)/DiMe(11,3)); PC(20:5(7Z,9Z,11E,13E,17Z)-3OH(5,6,15)/DiMe(11,5)); PC(20:5(7Z,9Z,11E,13E,17Z)-3OH(5,6,15)/DiMe(13,5)); PC(20:5(7Z,9Z,11E,13E,17Z)-3OH(5,6,15)/DiMe(9,3)); PC(20:5(7Z,9Z,11E,13E,17Z)-3OH(5,6,15)/DiMe(9,5)); PC(20:5(7Z,9Z,11E,13E,17Z)-3OH(5,6,15)/P-16:0); PC(20:5(7Z,9Z,11E,13E,17Z)-3OH(5,6,15)/P-18:0); PC(20:5(7Z,9Z,11E,13E,17Z)-3OH(5,6,15)/P-18:1(11Z)); PC(20:5(7Z,9Z,11E,13E,17Z)-3OH(5,6,15)/P-18:1(9Z)); PC(22:0/18:1(12Z)-2OH(9,10)); PC(22:0/18:1(12Z)-O(9S,10R)); PC(22:0/18:1(9Z)-O(12,13)); PC(22:0/18:2(10E,12Z)+=O(9)); PC(22:0/18:2(9Z,11E)+=O(13)); PC(22:0/18:3(10,12,15)-OH(9)); PC(22:0/18:3(9,11,15)-OH(13)); PC(22:0/20:3(5Z,11Z,14Z)-O(8,9)); PC(22:0/20:3(5Z,8Z,11Z)-O(14R,15S)); PC(22:0/20:3(5Z,8Z,14Z)-O(11S,12R)); PC(22:0/20:3(6,8,11)-OH(5)); PC(22:0/20:3(8Z,11Z,14Z)-2OH(5,6)); PC(22:0/20:3(8Z,11Z,14Z)-O(5,6)); PC(22:0/20:4(5E,8Z,12Z,14Z)-OH(11R)); PC(22:0/20:4(5Z,7E,11Z,14Z)-OH(9)); PC(22:0/20:4(5Z,8Z,10E,14Z)-OH(12S)); PC(22:0/20:4(5Z,8Z,11Z,13E)+=O(15)); PC(22:0/20:4(5Z,8Z,11Z,13E)-OH(15S)); PC(22:0/20:4(5Z,8Z,11Z,14Z)-OH(16R)); PC(22:0/20:4(5Z,8Z,11Z,14Z)-OH(17)); PC(22:0/20:4(5Z,8Z,11Z,14Z)-OH(18R)); PC(22:0/20:4(5Z,8Z,11Z,14Z)-OH(19S)); PC(22:0/20:4(5Z,8Z,11Z,14Z)-OH(20)); PC(22:0/20:4(6E,8Z,11Z,13E)-2OH(5S,15S)); PC(22:0/20:4(6E,8Z,11Z,14Z)+=O(5)); PC(22:0/20:4(6E,8Z,11Z,14Z)-OH(5S)); PC(22:0/20:4(6Z,8E,10E,14Z)-2OH(5S,12R)); PC(22:0/20:4(7E,9E,11Z,13E)-3OH(5S,6R,15S)); PC(22:0/20:4(8Z,11Z,14Z,17Z)-2OH(5S,6R)); PC(22:0/20:5(5Z,8Z,10E,14Z,17Z)-OH(12)); PC(22:0/20:5(5Z,8Z,11Z,14Z,16E)-OH(18)); PC(22:0/20:5(5Z,8Z,11Z,14Z,16E)-OH(18R)); PC(22:0/20:5(6E,8Z,11Z,14Z,17Z)-OH(5)); PC(22:0/20:5(7Z,9Z,11E,13E,17Z)-3OH(5,6,15)); PC(22:0/22:5(4Z,7Z,10Z,13Z,19Z)-O(16,17)); PC(22:0/22:6(4Z,7Z,10Z,12E,16Z,19Z)-OH(14)); PC(22:0/22:6(4Z,7Z,10Z,13E,15E,19Z)-OH(17)); PC(22:0/22:6(4Z,7Z,11E,13Z,15E,19Z)-2OH(10S,17)); PC(22:0/22:6(4Z,8Z,10Z,13Z,16Z,19Z)-OH(7)); PC(22:0/22:6(5Z,7Z,10Z,13Z,16Z,19Z)-OH(4)); PC(22:0/22:6(5Z,8E,10Z,13Z,15E,19Z)-2OH(7S, 17S)); PC(22:0/5-iso PGF2VI); PC(22:0/6 keto-PGF1alpha); PC(22:0/LTE4); PC(22:0/PGD1); PC(22:0/PGD2); PC(22:0/PGE1); PC(22:0/PGE2); PC(22:0/PGF1alpha); PC(22:0/PGF2alpha); PC(22:0/PGJ2); PC(22:0/TXB2); PC(22:1(13Z)/18:1(12Z)-2OH(9,10)); PC(22:1(13Z)/18:1(12Z)-O(9S,10R)); PC(22:1(13Z)/18:1(9Z)-O(12,13)); PC(22:1(13Z)/18:2(10E,12Z)+=O(9)); PC(22:1(13Z)/18:2(9Z,11E)+=O(13)); PC(22:1(13Z)/18:3(10,12,15)-OH(9)); PC(22:1(13Z)/18:3(9,11,15)-OH(13)); PC(22:1(13Z)/20:3(5Z,11Z,14Z)-O(8,9)); PC(22:1(13Z)/20:3(5Z,8Z,11Z)-O(14R,15S)); PC(22:1(13Z)/20:3(5Z,8Z,14Z)-O(11S,12R)); PC(22:1(13Z)/20:3(6,8,11)-OH(5)); PC(22:1(13Z)/20:3(8Z,11Z,14Z)-2OH(5,6)); PC(22:1(13Z)/20:3(8Z,11Z,14Z)-O(5,6)); PC(22:1(13Z)/20:4(5E,8Z,12Z,14Z)-OH(11R)); PC(22:1(13Z)/20:4(5Z,7E,11Z,14Z)-OH(9)); PC(22:1(13Z)/20:4(5Z,8Z,10E,14Z)-OH(12S)); PC(22:1(13Z)/20:4(5Z,8Z,11Z,13E)+=O(15)); PC(22:1(13Z)/20:4(5Z,8Z,11Z,13E)-OH(15S)); PC(22:1(13Z)/20:4(5Z,8Z,11Z,14Z)-OH(16R)); PC(22:1(13Z)/20:4(5Z,8Z,11Z,14Z)-OH(17)); PC(22:1(13Z)/20:4(5Z,8Z,11Z,14Z)-OH(18R)); PC(22:1(13Z)/20:4(5Z,8Z,11Z,14Z)-OH(19S)); PC(22:1(13Z)/20:4(5Z,8Z,11Z,14Z)-OH(20)); PC(22:1(13Z)/20:4(6E,8Z,11Z,13E)-2OH(5S,15S)); PC(22:1(13Z)/20:4(6E,8Z,11Z,14Z)+=O(5)); PC(22:1(13Z)/20:4(6E,8Z,11Z,14Z)-OH(5S)); PC(22:1(13Z)/20:4(6Z,8E,10E,14Z)-2OH(5S,12R)); PC(22:1(13Z)/20:4(7E,9E,11Z,13E)-3OH(5S,6R,15S)); PC(22:1(13Z)/20:4(8Z,11Z,14Z,17Z)-2OH(5S,6R)); PC(22:1(13Z)/20:5(5Z,8Z,10E,14Z,17Z)-OH(12)); PC(22:1(13Z)/20:5(5Z,8Z,11Z,14Z,16E)-OH(18)); PC(22:1(13Z)/20:5(5Z,8Z,11Z,14Z,16E)-OH(18R)); PC(22:1(13Z)/20:5(6E,8Z,11Z,14Z,17Z)-OH(5)); PC(22:1(13Z)/20:5(7Z,9Z,11E,13E,17Z)-3OH(5,6,15)); PC(22:1(13Z)/22:5(4Z,7Z,10Z,13Z,19Z)-O(16,17)); PC(22:1(13Z)/22:6(4Z,7Z,10Z,12E,16Z,19Z)-OH(14)); PC(22:1(13Z)/22:6(4Z,7Z,10Z,13E,15E,19Z)-OH(17))